A KEGG organism pathway
Organism: Ehrlichia chaffeensis Arkansas (Prokaryotes > Bacteria > Alphaproteobacteria > Ehrlichia)
Derived from the reference map by orthology, which does not show that the pathway is active here.

## Genes
  rpoA (ECH_0432): DNA-directed RNA polymerase, alpha subunit [K03040; EC 2.7.7.6]
  rpoB (ECH_0952): DNA-directed RNA polymerase, beta subunit [K03043; EC 2.7.7.6]
  rpoC (ECH_0951): DNA-directed RNA polymerase, beta' subunit [K03046; EC 2.7.7.6]
  rpoZ (ECH_0796): DNA-directed RNA polymerase, omega subunit [K03060; EC 2.7.7.6]

The pathway described above: RNA polymerase - Ehrlichia chaffeensis Arkansas
KEGG pathway ech03020
Class: Genetic Information Processing > Transcription
